Cardiolipin Biosynthesis CL(15:0/i-16:0/i-16:0/17:0) (SMP0205271)

Organism: Homo sapiens
Category: Metabolic

Reactions among these elements
1. Dihydroxyacetone phosphate + NADH => Glycerol 3-phosphate + NAD; catalyst: Glycerol-3-phosphate dehydrogenase [NAD(+)], cytoplasmic (GPD1)
2. Pentadecanoyl-CoA + Glycerol 3-phosphate => Coenzyme A + LysoPA(15:0/0:0); catalyst: Glycerol-3-phosphate acyltransferase (GPAM), glycerol-3-phosphate acyltransferase

Proteins
Glycerol-3-phosphate dehydrogenase [NAD(+)], cytoplasmic (GPD1, P21695); 1-Acyl-sn-glycerol-3-phosphate acyltransferase epsilon (AGPAT5, Q9NUQ2); Phosphatidate cytidylyltransferase 2 (CDS2, O95674); CDP-diacylglycerol--glycerol-3-phosphate 3-phosphatidyltransferase, mitochondrial (PGS1, Q32NB8); Phosphatidylglycerophosphatase and protein-tyrosine phosphatase 1 (PTPMT1, Q8WUK0); Cardiolipin synthase (CRLS1, Q9UJA2); Glycerol-3-phosphate acyltransferase

Genes in the diagram
GPAM

Metabolites
Coenzyme A; Cytidine monophosphate; Cytidine triphosphate; Dihydroxyacetone phosphate; Glycerol 3-phosphate; Hydrogen Ion; Isohexadecanoyl-CoA; LysoPA(15:0/0:0); NAD; NADH; Pentadecanoyl-CoA; PG(16:0/16:0); Phosphate; Pyrophosphate; Water

Summary
Cardiolipin (CL) is an important component of the inner mitochondrial membrane where it constitutes about 20% of the total lipid composition. It is essential for the optimal function of numerous enzymes that are involved in mitochondrial energy metabolism (Wikipedia). Cardiolipin biosynthesis occurs mainly in the mitochondria, but there also exists an alternative synthesis route for CDP-diacylglycerol that takes place in the endoplasmic reticulum. This second route may supplement this pathway. All membrane-localized enzymes are coloured dark green in the image. First, dihydroxyacetone phosphate (or glycerone phosphate) from glycolysis is used by the cytosolic enzyme glycerol-3-phosphate dehydrogenase [NAD(+)] to synthesize sn-glycerol 3-phosphate. Second, the mitochondrial outer membrane enzyme glycerol-3-phosphate acyltransferase esterifies an acyl-group to the sn-1 position of sn-glycerol 3-phosphate to form 1-acyl-sn-glycerol 3-phosphate (lysophosphatidic acid or LPA). Third, the enzyme 1-acyl-sn-glycerol-3-phosphate acyltransferase converts LPA into phosphatidic acid (PA or 1,2-diacyl-sn-glycerol 3-phosphate) by esterifying an acyl-group to the sn-2 position of the glycerol backbone. PA is then transferred to the inner mitochondrial membrane to continue cardiolipin synthesis. Fourth, magnesium-dependent phosphatidate cytidylyltransferase catalyzes the conversion of PA into CDP-diacylglycerol. Fifth, CDP-diacylglycerol--glycerol-3-phosphate 3-phosphatidyltransferase synthesizes phosphatidylglycerophosphate (PGP). Sixth, phosphatidylglycerophosphatase and protein-tyrosine phosphatase dephosphorylates PGP to form phosphatidylglycerol (PG). Last, cardiolipin synthase catalyzes the synthesis of cardiolipin by transferring a phosphatidyl group from a second CDP-diacylglycerol to PG. It requires a divalent metal cation cofactor.

References
PMID 16678169, PMID 21173190, PMID 22409430, PMID 16460752, PMID 24549054, PMID 7772607, PMID 14702039, PMID 17974005